iCHO2101 (LewisLabUCSD/iCHO3K): VITAMIN A METABOLISM
Organism: an organism or community that the file does not name
74 reactions and 21 genes.

1. beta-Carotene dioxygenase (BCDO), EC 1.13.11.63, 1.14.99.36
   O2 + beta-carotene => 2 Retinal (double bonds unspecified)  (cytosol)
   Genes: 100760350

2. retinal dehydrogenase (RADH), EC 1.2.1.36
   NAD(1-) + H2O + Retinal (double bonds unspecified) <=> 2 proton + NADH(2-) + all-trans-retinoate  (cytosol)
   Genes: 100761706

3. retinol dehydrogenase (all-trans) (RDH1), EC 1.1.1.1, 1.1.1.105
   NAD(1-) + All-trans-Retinol <=> proton + NADH(2-) + Retinal (double bonds unspecified)  (cytosol)
   Genes: (100761577) or (100773906) or (100762147) or (100751871)

4. retinol dehydrogenase (9-cis,NADH) (RDH2), EC 1.1.1.315
   NAD(1-) + 9-cis-retinol <=> proton + NADH(2-) + all-trans-retinal  (cytosol)
   Genes: 100772460

5. retinol dehydrogenase (11-cis,NADH) (RDH3), EC 1.1.1.315
   NAD(1-) + 11-cis-retinol <=> proton + NADH(2-) + 11-cis-retinal  (cytosol)
   Genes: 100772460

6. retinol dehydrogenase (13-cis,NADH) (RDH4)
   NAD(1-) + 13-cis-retinol <=> proton + NADH(2-) + 13-cis-retinal  (cytosol)
   Genes: 100772460

7. retinal dehydrogenase (RADH3)
   NAD(1-) + H2O + 13-cis-retinal <=> 2 proton + NADH(2-) + 13-cis-retinoate  (cytosol)

8. 13-cis-retinoic acid isomerase (RAI3)
   all-trans-retinoate <=> 13-cis-retinoate  (cytosol)

9. 13-cis-4-oxo-retinoic acid formation (oxidation) (ORETNF2)
   O2 + 13-cis-retinoate => H2O + 13-cis-oxo-retinoic acid  (cytosol)

10. 13-cis-4-oxo-retinoic acid isomerase (RAI4)
   4-oxo-retinoic acid <=> 13-cis-oxo-retinoic acid  (cytosol)

11. retinal dehydrogenase (NADPH) (RADH4)
   NADP(-3) + H2O + 13-cis-retinal <=> 2 proton + NADPH(-4) + 13-cis-retinoate  (cytosol)

12. RE1942 (RE1942C)
   2 O2 + 2 proton + 2 NADPH(-4) + 13-cis-retinoate => 2 NADP(-3) + 3 H2O + 4-oxo-13-cis-retinoate  (cytosol)

13. retinal dehydrogenase (NADPH) (RADH2)
   NADP(-3) + H2O + Retinal (double bonds unspecified) <=> 2 proton + NADPH(-4) + all-trans-retinoate  (cytosol)
   Genes: 100761706

14. retinol dehydrogenase (all-trans,NADPH) (RDH1a), EC 1.1.1.-, 1.1.1.300
   NADP(-3) + All-trans-Retinol <=> proton + NADPH(-4) + Retinal (double bonds unspecified)  (cytosol)
   Genes: (100759583) or (100757118) or (100759877) or (100773401) or (100765162) or (100760372) or (100759393) or (100756186)

15. retinol dehydrogenase (9-cis,NADPH) (RDH2a), EC 1.1.1.-
   NADP(-3) + 9-cis-retinol <=> proton + NADPH(-4) + all-trans-retinal  (cytosol)
   Genes: (100759583) or (100759877) or (100759393) or (100757118) or (100760372)

16. retinol dehydrogenase (11-cis,NADPH) (RDH3a), EC 1.1.1.-
   NADP(-3) + 11-cis-retinol <=> proton + NADPH(-4) + 11-cis-retinal  (cytosol)
   Genes: (100759583) or (100759877) or (100759393) or (100757118) or (100760372)

17. retinoic acid hydroxylation (P450) (RAHY), EC 1.14.14.1
   O2 + proton + NADPH(-4) + all-trans-retinoate => NADP(-3) + H2O + 4 hydroxy retinoic acid  (cytosol)

18. RE2252 (RE2252C)
   proton + NADPH(-4) + 4-oxo-9-cis-retinoate <=> NADP(-3) + 9-cis-4-oxo-13,14-dihydro-retinoate  (cytosol)

19. RE1904 (RE1904C)
   O2 + proton + NADPH(-4) + 13-cis-retinal => NADP(-3) + H2O + 4-OH-13-cis-retinal  (cytosol)

20. RE1905 (RE1905C)
   O2 + proton + NADPH(-4) + 11-cis-retinal => NADP(-3) + H2O + 4-OH-9-cis-retinal  (cytosol)

21. RE1906 (RE1906C)
   O2 + proton + NADPH(-4) + all-trans-retinal => NADP(-3) + H2O + 4-OH-retinal  (cytosol)

22. RE1938 (RE1938C)
   O2 + proton + NADPH(-4) + All-trans-Retinol => NADP(-3) + H2O + 4-hydroxyvitamin A1  (cytosol)

23. RE1941 (RE1941C)
   2 O2 + 2 proton + 2 NADPH(-4) + 9-cis-retinoate => 2 NADP(-3) + 3 H2O + 4-oxo-9-cis-retinoate  (cytosol)

24. RE1943 (RE1943C)
   O2 + proton + NADPH(-4) + all-trans-retinoate => NADP(-3) + H2O + 18-hydroxy-all-trans-retinoate  (cytosol)

25. RE2248 (RE2248C)
   O2 + proton + NADPH(-4) + 13-cis-retinoate => NADP(-3) + H2O + 5,6-epoxy-13-cis-retinoate  (cytosol)

26. RE2249 (RE2249C)
   O2 + proton + NADPH(-4) + 13-cis-retinoate => NADP(-3) + H2O + 5,8-epoxy-13-cis-retinoate  (cytosol)

27. retinal isomerase (11-cis) (RAI1), EC 5.2.1.3
   Retinal (double bonds unspecified) <=> 11-cis-retinal  (cytosol)

28. retinal isomerase (9-cis) (RAI2)
   Retinal (double bonds unspecified) <=> all-trans-retinal  (cytosol)

29. 4-oxo-retinoic acid formation (oxidation) (ORETNF)
   O2 + all-trans-retinoate => H2O + 4-oxo-retinoic acid  (cytosol)

30. RE2658 (RE2658C)
   all-trans-retinoate <=> 9-cis-retinoate  (cytosol)

31. RE1907 (RE1907C)
   9-cis-retinoate <=> 9,13-cis-retinoate  (cytosol)

32. Retinoyl CoA formation (RETNCOA)
   Coenzyme A + ATP(4-) + all-trans-retinoate => AMP(2-) + Diphosphate(3-) + retinoyl CoA  (cytosol)

33. RE2152 (RE2152C)
   2 NAD(1-) + H2O + vitamin A2; all-trans-3-dehydroretinol <=> 3 proton + 2 NADH(2-) + all-trans-3,4-didehydroretinoate  (cytosol)

34. RE1906 (RE1906R)
   proton + NADPH(-4) + O2 + Retinal (double bonds unspecified) => H2O + NADP(-3) + 4-OH-retinal  (endoplasmic reticulum)

35. RE1938 (RE1938R)
   proton + NADPH(-4) + O2 + All-trans-Retinol => H2O + NADP(-3) + 4-hydroxyvitamin A1  (endoplasmic reticulum)

36. RE2146 (RE2146R)
   UDP-alpha-D-glucuronate(3-) + rac-5,6-epoxy-retinoate => UDP + rac-5,6-epoxy-retinoyl-beta-D-glucuronide  (endoplasmic reticulum)
   Genes: 100763538

37. RE2149 (RE2149R)
   UDP-alpha-D-glucuronate(3-) + 4-hydroxy-all-trans-retinyl acetate => proton + UDP + rac-4-hydroxy-4-O-(beta-D-glucuronide)-all-trans-retinyl acetate  (endoplasmic reticulum)
   Genes: 100763538

38. retinol acyltransferase (RETFA)
   R total 2 coenzyme A + All-trans-Retinol => Coenzyme A + fatty acid retinol  (cytosol)
   Genes: 100768365

39. retinyl ester hydrolase (9-cis), extracellular (RETH1e)
   H2O + fatty acid 9-cis-retinol => proton + R total 2 position + 9-cis-retinol  (extracellular space)

40. retinyl ester hydrolase (11-cis), extracellular (RETH2e)
   H2O + fatty acid 11-cis-retinol => proton + R total 2 position + 11-cis-retinol  (extracellular space)

41. retinyl ester hydrolase, extracellular (RETHe)
   H2O + fatty acid retinol => proton + R total 2 position + All-trans-Retinol  (extracellular space)

42. Lecithin retinol acyltransferase (LRAT)
   Phosphatidylcholine + All-trans-Retinol => fatty acid retinol + lysophosphatidylcholine  (cytosol)
   Genes: 100769559

43. RE2138 (RE2138C)
   N-retinylidene-N-retinylethanolamine <=> iso-A2E(13-cis)  (cytosol)

44. RE2139 (RE2139C)
   N-retinylidene-N-retinylethanolamine <=> iso-A2E(11-cis)  (cytosol)

45. RE2140 (RE2140C)
   N-retinylidene-N-retinylethanolamine <=> iso-A2E(9-cis)  (cytosol)

46. RE2141 (RE2141C)
   N-retinylidene-N-retinylethanolamine <=> iso-A2E(9,13-di-cis)  (cytosol)

47. RE2202 (RE2202C)
   N-retinylidene-N-retinylethanolamine <=> iso-A2E(9-cis)  (cytosol)

48. RE2203 (RE2203C)
   N-retinylidene-N-retinylethanolamine <=> iso-A2E(11-cis)  (cytosol)

49. RE2250 (RE2250C)
   13,14-epoxy-retinol <=> 14-hydroxy-4,14-retro-retinol  (cytosol)

50. RE2251 (RE2251C)
   All-trans-Retinol <=> H2O + anhydroretinol  (cytosol)

51. RE2452 (RE2452C)
   H2O + 13,14-epoxy-retinol <=> 13,14-dihydroxy-retinol  (cytosol)

52. RE2651 (RE2651R)
   Retinal (double bonds unspecified) <=> all-trans-retinal  (endoplasmic reticulum)

53. RE1905 (RE1905R)
   proton + NADPH(-4) + O2 + all-trans-retinal => H2O + NADP(-3) + 4-OH-9-cis-retinal  (endoplasmic reticulum)
   Genes: 100755851

54. RE1901 (RE1901R)
   H2O + NAD(1-) + all-trans-retinal <=> 2 proton + NADH(2-) + 9-cis-retinoate  (endoplasmic reticulum)

55. RE1941 (RE1941R)
   2 proton + 2 NADPH(-4) + 2 O2 + 9-cis-retinoate => 3 H2O + 2 NADP(-3) + 4-oxo-9-cis-retinoate  (endoplasmic reticulum)

56. RE2151 (RE2151R)
   UDP-alpha-D-glucuronate(3-) + 4-oxo-9-cis-retinoate => UDP + 4-oxo-9-cis-retinoyl-beta-glucuronide  (endoplasmic reticulum)

57. RE2150 (RE2150R)
   UDP-alpha-D-glucuronate(3-) + 9-cis-retinoate => UDP + 9-cis-retinoyl-beta-D-glucuronide  (endoplasmic reticulum)

58. RE2658 (RE2658R)
   all-trans-retinoate <=> 9-cis-retinoate  (endoplasmic reticulum)

59. RE1903 (RE1903R)
   H2O + NAD(1-) + 13-cis-retinal <=> 2 proton + NADH(2-) + 13-cis-retinoate  (endoplasmic reticulum)

60. RE1942 (RE1942R)
   2 proton + 2 NADPH(-4) + 2 O2 + 13-cis-retinoate => 3 H2O + 2 NADP(-3) + 4-oxo-13-cis-retinoate  (endoplasmic reticulum)

61. UDP-glucuronosyltransferase 1-10 precursor, microsomal (13-cis) (UGT1A5r2)
   UDP-alpha-D-glucuronate(3-) + 13-cis-retinoate => UDP + 13-cis-retinoyl glucuronide  (endoplasmic reticulum)

62. RE2659 (RE2659R)
   all-trans-retinoate <=> 13-cis-retinoate  (endoplasmic reticulum)

63. RE3050 (RE3050R)
   H2O + NAD(1-) + 13-cis-retinal <=> 2 proton + NADH(2-) + all-trans-retinoate  (endoplasmic reticulum)

64. RE1943 (RE1943R)
   proton + NADPH(-4) + O2 + all-trans-retinoate => H2O + NADP(-3) + 18-hydroxy-all-trans-retinoate  (endoplasmic reticulum)
   Genes: 100756748

65. UDP-glucuronosyltransferase 1-10 precursor, microsomal (UGT1A5r), EC 2.4.1.17
   UDP-alpha-D-glucuronate(3-) + all-trans-retinoate => UDP + retinoyl glucuronide; all-trans-Retinoyl-beta-glucuronide  (endoplasmic reticulum)
   Genes: 100763538

66. RE2655 (RE2655R)
   Retinal (double bonds unspecified) <=> 13-cis-retinal  (endoplasmic reticulum)

67. RE1904 (RE1904R)
   proton + NADPH(-4) + O2 + 13-cis-retinal => H2O + NADP(-3) + 4-OH-13-cis-retinal  (endoplasmic reticulum)
   Genes: 100755549

68. retinol isomerase (11-cis) (RETI1), EC 5.2.1.7
   All-trans-Retinol <=> 11-cis-retinol  (cytosol)

69. Lecithin retinol acyltransferase (11-cis) (LRAT1)
   Phosphatidylcholine + 11-cis-retinol => fatty acid 11-cis-retinol + lysophosphatidylcholine  (cytosol)

70. retinyl ester hydrolase (11-cis) (RETH2)
   H2O + fatty acid 11-cis-retinol => proton + R total 2 position + 11-cis-retinol  (cytosol)

71. retinol isomerase (9-cis) (RETI2)
   All-trans-Retinol <=> 9-cis-retinol  (cytosol)

72. Lecithin retinol acyltransferase (9-cis) (LRAT2)
   Phosphatidylcholine + 9-cis-retinol => fatty acid 9-cis-retinol + lysophosphatidylcholine  (cytosol)

73. retinyl ester hydrolase (9-cis) (RETH1)
   H2O + fatty acid 9-cis-retinol => proton + R total 2 position + 9-cis-retinol  (cytosol)

74. retinol isomerase (13-cis) (RETI3)
   All-trans-Retinol <=> 13-cis-retinol  (cytosol)

Genes: 100760350, 100761706, 100761577, 100773906, 100762147, 100751871, 100759583, 100757118, 100759877, 100773401, 100765162, 100760372, 100759393, 100756186, 100772460, 100755549, 100755851, 100756748, 100763538, 100768365, 100769559